Path2Models BMID000000140754: Propanoate metabolism
Organism: Leuconostoc citreum (strain KM20)
8 reactions and 13 genes.
The model assigns no subsystems; reactions are grouped by the KEGG pathway of their KEGG reaction, so a group may be only a fragment of its pathway. Arrows are two-way because the pipeline did not curate directions.

1. Acetyl-CoA:acetyl-CoA C-acetyltransferase (MNXR341_i), EC 2.3.1.16, 2.3.1.9
   CoA + acetoacetyl-CoA(4-) <-> 2 acetyl-CoA(4-)  (intracellular)
   Genes: LCK_01703

2. Acetyl-CoA:carbon-dioxide ligase (ADP-forming) (MNXR358_i), EC 6.4.1.2
   H(+) + malonyl-CoA(5-) + ADP + phosphate <-> acetyl-CoA(4-) + ATP + bicarbonate  (intracellular)
   Genes: LCK_00307 or LCK_00309 or LCK_00310 or LCK_00311

3. ATP:propanoate phosphotransferase (MNXR4375_i), EC 2.7.2.1, 2.7.2.15
   ATP + propionate <-> propanoyl phosphate + ADP  (intracellular)
   Genes: LCK_00268 or LCK_00729

4. propanoyl-CoA:phosphate propanoyltransferase (MNXR4501_i), EC 2.3.1.8, 2.3.1.n10
   CoA + propanoyl phosphate <-> propionyl-CoA(4-) + phosphate  (intracellular)
   Genes: LCK_00554

5. beta-alanine:2-oxoglutarate aminotransferase (MNXR32735_i), EC 2.6.1.19, 2.6.1.55
   3-oxopropanoate + L-glutamate <-> beta-alanine zwitterion + 2-oxoglutarate  (intracellular)
   Genes: LCK_00466 or MetaCyc_GHNF_488_MONOMER

6. L-Alanine:3-oxopropanoate aminotransferase (MNXR738_i), EC 2.6.1.18
   3-oxopropanoate + L-alanine zwitterion <-> beta-alanine zwitterion + pyruvate  (intracellular)
   Genes: LCK_00466

7. 2-Hydroxybutyrate:NAD+ oxidoreductase (MNXR96_i), EC 1.1.1.27
   H(+) + NADH(2-) + 2-oxobutanoate <-> 2-hydroxybutyrate + NAD(+)  (intracellular)
   Genes: LCK_01655

8. Propane-1,3-diol:NAD+ 1-oxidoreductase (MNXR15038_i), EC 1.1.1.1, 1.1.1.202
   H(+) + NADH(2-) + propanal <-> propan-1-ol + NAD(+)  (intracellular)
   Genes: MetaCyc_GHNF_120_MONOMER or MetaCyc_GHNF_165_MONOMER

Genes: LCK_01703, LCK_00307, LCK_00309, LCK_00310, LCK_00311, LCK_00554, LCK_00268, LCK_00729, LCK_00466, MetaCyc_GHNF_488_MONOMER, LCK_01655, MetaCyc_GHNF_120_MONOMER, MetaCyc_GHNF_165_MONOMER